De Novo Triacylglycerol Biosynthesis TG(i-20:0/a-13:0/a-13:0) (SMP0040227, PW041131)

Organism: Homo sapiens
Category: Metabolic

Summary:
A triglyceride (TG, triacylglycerol, TAG, or triacylglyceride) is an ester derived from glycerol and three fatty acids. Triglycerides are the main constituents of body fat in humans and other animals, as well as vegetable fat. They are also present in the blood to enable the bidirectional transference of adipose fat and blood glucose from the liver, and are a major component of human skin oils. (Wikipedia) De novo biosynthesis of triglycerides is also known as the phosphatidic acid pathway, and it is mainly associated with the liver and adipose tissue. All membrane-localized enzymes are coloured dark green in the image. First, dihydroxyacetone phosphate (or glycerone phosphate) from glycolysis is used by the cytosolic enzyme glycerol-3-phosphate dehydrogenase [NAD(+)] to synthesize sn-glycerol 3-phosphate. Second, the mitochondrial outer membrane enzyme glycerol-3-phosphate acyltransferase esterifies an acyl-group to the sn-1 position of sn-glycerol 3-phosphate to form 1-acyl-sn-glycerol 3-phosphate (lysophosphatidic acid or LPA). The next three steps are localized to the endoplasmic reticulum membrane. The enzyme 1-acyl-sn-glycerol-3-phosphate acyltransferase converts LPA into phosphatidic acid (1,2-diacyl-sn-glycerol 3-phosphate) by esterifying an acyl-group to the sn-2 position of the glycerol backbone. Next, magnesium-dependent phosphatidate phosphatase catalyzes the conversion of phosphatidic acid into diacylglycerol. Last, the enzyme diacylglycerol O-acyltransferase synthesizes triacylglycerol from diacylglycerol and a fatty acyl-CoA.

Reactions:
1. NADH + Dihydroxyacetone phosphate + Hydrogen Ion => NAD + Glycerol 3-phosphate; catalysed by Glycerol-3-phosphate dehydrogenase [NAD(+)], cytoplasmic (GPD1)
2. Isoeicosanoyl-CoA + Glycerol 3-phosphate => Coenzyme A + LPA(i-20:0/0:0); catalysed by Glycerol-3-phosphate acyltransferase 1, mitochondrial (GPAM)
3. Anteisotridecanoyl-CoA + LPA(i-20:0/0:0) => Coenzyme A + PA(i-20:0/a-13:0); catalysed by 1-acyl-sn-glycerol-3-phosphate acyltransferase alpha (AGPAT1)
4. Water + PA(i-20:0/a-13:0) => DG(i-20:0/a-13:0/0:0) + Phosphate; catalysed by Phosphatidate phosphatase LPIN1 (LPIN1)
5. Anteisotridecanoyl-CoA + DG(i-20:0/a-13:0/0:0) => Coenzyme A + TG(i-20:0/a-13:0/a-13:0); catalysed by Diacylglycerol O-acyltransferase 1 (DGAT1)

Linked pathways:
Glycolysis via Dihydroxyacetone phosphate

Proteins:
Glycerol-3-phosphate acyltransferase 1, mitochondrial (GPAM, Q9HCL2); Glycerol-3-phosphate dehydrogenase [NAD(+)], cytoplasmic (GPD1, P21695); 1-acyl-sn-glycerol-3-phosphate acyltransferase alpha (AGPAT1, Q99943); Diacylglycerol O-acyltransferase 1 (DGAT1, O75907); Phosphatidate phosphatase LPIN1 (LPIN1, Q14693)

Metabolites:
Anteisotridecanoyl-CoA; Coenzyme A; DG(i-20:0/a-13:0/0:0); Dihydroxyacetone phosphate; Glycerol 3-phosphate; Hydrogen Ion; Isoeicosanoyl-CoA; LPA(i-20:0/0:0); NAD; NADH; PA(i-20:0/a-13:0); Phosphate; TG(i-20:0/a-13:0/a-13:0); Water

References:
PMID 18238778, PMID 21873652, PMID 16214399, PMID 8944226, PMID 24549054, PMID 7772607, PMID 14702039, PMID 17974005